# Pentose phosphate pathway - Clostridium botulinum A ATCC 19397
KEGG pathway cba00030
Organism: Clostridium botulinum A ATCC 19397 (Prokaryotes > Bacteria > Clostridia > Clostridium)
Derived from the reference map by orthology, which does not show that the pathway is active here.
Class: Metabolism > Carbohydrate metabolism

[Pentose phosphate pathway, non-oxidative phase, fructose-6P => ribose-5P (module M00007, complete in this genome)]
1. D-Fructose 6-phosphate + D-Glyceraldehyde 3-phosphate <=> D-Erythrose 4-phosphate + D-Xylulose 5-phosphate (R01067, EC 2.2.1.1). Catalysed by transketolase: CLB_3450, CLB_3451.
2. D-Erythrose 4-phosphate + D-Fructose 6-phosphate <=> Sedoheptulose 7-phosphate + D-Glyceraldehyde 3-phosphate. Sedoheptulose 7-phosphate + D-Glyceraldehyde 3-phosphate <=> D-Erythrose 4-phosphate + D-Fructose 6-phosphate (R08575, EC 2.2.1.2). Catalysed by transaldolase: CLB_1321, CLB_2092.
3. Sedoheptulose 7-phosphate + D-Glyceraldehyde 3-phosphate <=> D-Ribose 5-phosphate + D-Xylulose 5-phosphate (R01641, EC 2.2.1.1). Catalysed by transketolase: CLB_3450, CLB_3451.
4. D-Xylulose 5-phosphate <=> D-Ribulose 5-phosphate. D-Ribulose 5-phosphate <=> D-Xylulose 5-phosphate (R01529, EC 5.1.3.1). Catalysed by ribulose-phosphate 3-epimerase: rpe (CLB_2375).
5. D-Ribulose 5-phosphate <=> D-Ribose 5-phosphate. D-Ribose 5-phosphate <=> D-Ribulose 5-phosphate (R01056, EC 5.3.1.6). Catalysed by ribose 5-phosphate isomerase B: rpiB (CLB_0180).

[Pentose phosphate pathway (Pentose phosphate cycle) (module M00004, partly present)]
1. beta-D-Glucose 6-phosphate => D-Glucono-1,5-lactone 6-phosphate. Reaction R02736 or R10907. No gene is listed for this step.
2. D-Glucono-1,5-lactone 6-phosphate => 6-Phospho-D-gluconate. Reaction R02035. No gene is listed for this step.
3. 6-Phospho-D-gluconate => D-Ribulose 5-phosphate. Reaction R01528 or R10221. No gene is listed for this step.
4. D-Ribulose 5-phosphate <=> D-Xylulose 5-phosphate. Reaction R01529 (rpe), as in step 4 of module M00007.
5. From the product of step 3: D-Ribulose 5-phosphate <=> D-Ribose 5-phosphate. Reaction R01056 (rpiB), as in step 5 of module M00007.
6. D-Ribose 5-phosphate + D-Xylulose 5-phosphate <=> Sedoheptulose 7-phosphate + D-Glyceraldehyde 3-phosphate. Reaction R01641 (CLB_3450, CLB_3451), as in step 3 of module M00007.
7. Sedoheptulose 7-phosphate + D-Glyceraldehyde 3-phosphate <=> D-Erythrose 4-phosphate + D-Fructose 6-phosphate. Reaction R08575 (CLB_1321, CLB_2092), as in step 2 of module M00007.
8. D-Erythrose 4-phosphate + D-Xylulose 5-phosphate <=> D-Fructose 6-phosphate + D-Glyceraldehyde 3-phosphate. Reaction R01067 (CLB_3450, CLB_3451), as in step 1 of module M00007.
9. D-Fructose 6-phosphate <=> alpha-D-Glucose 6-phosphate. alpha-D-Glucose 6-phosphate <=> D-Fructose 6-phosphate (R13199, EC 5.3.1.9). Catalysed by glucose-6-phosphate isomerase: pgi (CLB_3335).
10. alpha-D-Glucose 6-phosphate <=> beta-D-Glucose 6-phosphate (R02739, EC 5.3.1.9). Catalysed by glucose-6-phosphate isomerase: pgi.

[Formaldehyde assimilation, ribulose monophosphate pathway (module M00345, partly present)]
1. D-Ribulose 5-phosphate + Formaldehyde <=> D-arabino-Hex-3-ulose 6-phosphate. Reaction R05338. No gene is listed for this step.
2. D-arabino-Hex-3-ulose 6-phosphate <=> D-Fructose 6-phosphate. Reaction R05339. No gene is listed for this step.
3. D-Fructose 6-phosphate => D-Fructose 1,6-bisphosphate. ATP + D-Fructose 6-phosphate <=> ADP + D-Fructose 1,6-bisphosphate (R00756, EC 2.7.1.11). Catalysed by 6-phosphofructokinase 1: pfkA (CLB_3429).
4. D-Fructose 1,6-bisphosphate <=> D-Glyceraldehyde 3-phosphate. D-Fructose 1,6-bisphosphate <=> Glycerone phosphate + D-Glyceraldehyde 3-phosphate (R01068, EC 4.1.2.13). Catalysed by fructose-bisphosphate aldolase, class II: fba (CLB_0234).

[Further reactions]
  2-Dehydro-3-deoxy-6-phospho-D-gluconate <=> D-Glyceraldehyde 3-phosphate + Pyruvate (R05605, EC 4.1.2.14). Catalysed by 2-dehydro-3-deoxyphosphogluconate aldolase / (4S)-4-hydroxy-2-oxoglutarate aldolase: eda (CLB_0336).
  D-Ribose 5-phosphate <=> 5-Phospho-alpha-D-ribose 1-diphosphate. ATP + D-Ribose 5-phosphate <=> AMP + 5-Phospho-alpha-D-ribose 1-diphosphate (R01049, EC 2.7.6.1). Catalysed by ribose-phosphate pyrophosphokinase: prs (CLB_3625).
  D-Glyceraldehyde => D-Glycerate. D-Glyceraldehyde + H2O + Oxidized ferredoxin <=> D-Glycerate + H+ + Reduced ferredoxin (R08571, EC 1.2.7.5). Catalysed by aldehyde:ferredoxin oxidoreductase: aor (CLB_1874).
  2-Dehydro-3-deoxy-D-gluconate => 2-Dehydro-3-deoxy-6-phospho-D-gluconate. ATP + 2-Dehydro-3-deoxy-D-gluconate <=> ADP + 2-Dehydro-3-deoxy-6-phospho-D-gluconate (R01541, EC 2.7.1.45). Catalysed by 2-dehydro-3-deoxygluconokinase: CLB_0337.
  D-Glyceraldehyde 3-phosphate => 3-Phospho-D-glycerate. D-Glyceraldehyde 3-phosphate + NADP+ + H2O <=> 3-Phospho-D-glycerate + NADPH + H+ (R01058, EC 1.2.1.9). Catalysed by glyceraldehyde-3-phosphate dehydrogenase (NADP+): gapN (CLB_1281).
  D-Fructose 1,6-bisphosphate => D-Fructose 6-phosphate. D-Fructose 1,6-bisphosphate + H2O <=> D-Fructose 6-phosphate + Orthophosphate (R00762, EC 3.1.3.11). Catalysed by fructose-1,6-bisphosphatase II: glpX (CLB_2558); fructose-1,6-bisphosphatase III: CLB_0556.
  alpha-D-Glucose 6-phosphate <=> beta-D-Fructose 6-phosphate (R02740, EC 5.3.1.9). Catalysed by glucose-6-phosphate isomerase: pgi.
  alpha-D-Ribose 1-phosphate <=> D-Ribose 5-phosphate (R01057, EC 5.4.2.2). Catalysed by phosphoglucomutase: CLB_3145, CLB_3712.
  2-Deoxy-D-ribose 5-phosphate <=> D-Glyceraldehyde 3-phosphate. 2-Deoxy-D-ribose 5-phosphate <=> D-Glyceraldehyde 3-phosphate + Acetaldehyde (R01066, EC 4.1.2.4). Catalysed by deoxyribose-phosphate aldolase: deoC (CLB_1583).
  Deoxyribose <=> 2-Deoxy-D-ribose 5-phosphate. 2-Deoxy-D-ribose 5-phosphate + ADP <=> Deoxyribose + ATP (R02750, EC 2.7.1.229). Catalysed by deoxyribokinase: rbsK (CLB_1584).

[Modules complete in this genome]
  PRPP biosynthesis, ribose-5P => PRPP (M00005)
  Pentose phosphate pathway, non-oxidative phase, fructose-6P => ribose-5P (M00007)
